M14_S347.asm1 (Gibbons-Lab/2023_cdiff_venturelli): D-Arginine and D-ornithine metabolism
Organism: an organism or community that the file does not name
5 reactions and 8 genes.
The model file names no subsystems; reactions are grouped by the subsystem or pathway that their identifiers have in BiGG, VMH, KEGG or MetaCyc, so a group may be only a fragment of its pathway.

reaction | equation | compartment | EC | gene rule | PMID
ORNR | Ornithine -> D-Ornithine | cytosol | - | M14_S347_k141_184_15 or M14_S347_k141_207_123 or M14_S347_k141_71_252 | -
O45AM | D-Ornithine -> (2R,4S)-2,4-diaminopentanoate + H+ | cytosol | - | M14_S347_k141_184_17 and M14_S347_k141_184_18 | -
DOP1 | (2R,4S)-2,4-diaminopentanoate + H2O + NADP+ -> 2-amino-4-oxopentanoate + NADPH + Ammonium | cytosol | - | M14_S347_k141_184_21 | -
A24T | 2-amino-4-oxopentanoate + CoA -> Acetyl-CoA + D-Alanine | cytosol | - | M14_S347_k141_184_19 and M14_S347_k141_184_20 | -
DOP2 | (2R,4S)-2,4-diaminopentanoate + H2O + NAD+ -> 2-amino-4-oxopentanoate + NADH + Ammonium | cytosol | - | M14_S347_k141_184_21 | -